# Phospholipid Biosynthesis CL(12:0/14:1(11Z)/15:1(9Z)/29:0) (PW757907)

Organism: Escherichia coli
Category: Metabolic

## Summary
Phospholipids are membrane components in E. coli. The major phospholipids of E. coli are phosphatidylethanolamine, phosphatidylglycerol and cardiolipin. All phospholipids contain sn-glycerol-3-phosphate esterified with fatty acids at the sn-1 and sn-2 positions. The reaction starts from a glycerone phosphate (dihydroxyacetone phosphate) produced in glycolysis. The glycerone phosphate is transformed to a sn-glycerol 3-phosphate (glycerol 3 phosphate) by NADPH driven glycerol-3-phosphate dehydrogenase. Sn-glycerol 3-phosphate is transformed to a 1-acyl-sn-glycerol 3-phosphate(1-oleyl-2-lyso-phosphatidate , 1-palmitoylglycerol 3-phosphate , 1-stearoyl-sn-glycerol 3-phosphate). This can be achieve by a sn-glycerol-3-phosphate 1-0-acyltransferase that interacts either with a long-chain acyl-CoA or with an acyl-[acp]. The 1-acyl-sn-glycerol 3-phosphate is transformed into a 1,2-diacyl-sn-glycerol 3-phosphate through a 1-acylglycerol-3-phosphate O-acyltransferase. This compound is then converted into a CPD-diacylglycerol through a CTP (phosphatidate cytididyltransferase. CPD-diacylglycerol can be transformed either to a L-1-phosphatidylserine or a L-1-phosphatidylglycerol-phosphate through a phosphatidylserine synthase or a phosphatidylglycerophosphate synthase respectively. The L-1-phosphatidylserine transforms into L-1-phosphatidylethanolamine through a phosphatidylserine decarboxylase, o the other hand L-1-phosphatidylglycerol-phosphate gets transformed into a L-1-phosphatidyl-glycerol through a phosphatidylglycerophosphatase. These 2 products combines produce a cardiolipin and a ethanolamine. The L-1 phosphatidyl-glycerol can also interact with cardiolipin synthase resulting in a glycerol and a cardiolipin.

## References
PMID 26443744